Glycolysis / Gluconeogenesis in Aliivibrio salmonicida
Subsystem of Aliivibrio_salmonicida_A_A25_bc69_testmultiplegenomes (TheMEMOLab/SalmonMicrobialGenomeAtlas_SMGA), a genome-scale metabolic model of Aliivibrio salmonicida. It holds 19 reactions and 32 genes.
The model file names no subsystems; reactions are grouped by the subsystem or pathway that their identifiers have in BiGG, VMH, KEGG or MetaCyc, so a group may be only a fragment of its pathway.

1. ATP oxaloacetate carboxy lyase transphosphorylatingphosphoenolpyruvate forming, EC 4.1.1.49
   ATP + Oxaloacetate -> ADP + CO2 + Phosphoenolpyruvate  (cytosol)
   Genes: Aliivibrio_salmonicida_A_A25_bc69__testmultiplegenomes.RAST.CDS.2752

2. ATP pyruvate 2 O phosphotransferase, EC 2.7.1.40
   H+ + ADP + Phosphoenolpyruvate -> ATP + Pyruvate  (cytosol)
   Genes: Aliivibrio_salmonicida_A_A25_bc69__testmultiplegenomes.RAST.CDS.3107 or Aliivibrio_salmonicida_A_A25_bc69__testmultiplegenomes.RAST.CDS.2541 or Aliivibrio_salmonicida_A_A25_bc69__testmultiplegenomes.RAST.CDS.3106

3. pyruvate thiamin diphosphate acetaldehydetransferase decarboxylating, EC 1.2.4.1, 2.2.1.6, 4.1.1.1
   H+ + Pyruvate + Thiamine diphosphate -> CO2 + Hydroxy ethyl Thiamin diphosphate  (cytosol)
   Genes: ((Aliivibrio_salmonicida_A_A25_bc69__testmultiplegenomes.RAST.CDS.2828 or Aliivibrio_salmonicida_A_A25_bc69__testmultiplegenomes.RAST.CDS.2546) and (Aliivibrio_salmonicida_A_A25_bc69__testmultiplegenomes.RAST.CDS.2545 or Aliivibrio_salmonicida_A_A25_bc69__testmultiplegenomes.RAST.CDS.2829)) or Aliivibrio_salmonicida_A_A25_bc69__testmultiplegenomes.RAST.CDS.2466

4. R03270, EC 1.2.4.1
   Hydroxy ethyl Thiamin diphosphate + Lipoamide -> Thiamine diphosphate + S-Acetyldihydrolipoamide  (cytosol)
   Genes: Aliivibrio_salmonicida_A_A25_bc69__testmultiplegenomes.RAST.CDS.2466

5. acetyl CoA enzyme N6 dihydrolipoyllysine S acetyltransferase, EC 2.3.1.12
   CoA + S-Acetyldihydrolipoamide -> Acetyl-CoA + Dihydrolipoamide  (cytosol)
   Genes: Aliivibrio_salmonicida_A_A25_bc69__testmultiplegenomes.RAST.CDS.2465

6. 2 phospho D glycerate hydro lyase phosphoenolpyruvate forming, EC 4.2.1.11
   D-Glycerate 2-phosphate <-> H2O + Phosphoenolpyruvate  (cytosol)
   Genes: Aliivibrio_salmonicida_A_A25_bc69__testmultiplegenomes.RAST.CDS.2360

7. ethanol NAD plus oxidoreductase, EC 1.1.1.1, 1.1.1.71
   NAD+ + Ethanol <-> H+ + NADH + Acetaldehyde  (cytosol)
   Genes: Aliivibrio_salmonicida_A_A25_bc69__testmultiplegenomes.RAST.CDS.1901 or Aliivibrio_salmonicida_A_A25_bc69__testmultiplegenomes.RAST.CDS.1682 or Aliivibrio_salmonicida_A_A25_bc69__testmultiplegenomes.RAST.CDS.1683 or Aliivibrio_salmonicida_A_A25_bc69__testmultiplegenomes.RAST.CDS.1580

8. Acetaldehyde NAD plus oxidoreductase, EC 1.2.1.3, 1.2.1.5
   H2O + NAD+ + Acetaldehyde -> 2 H+ + NADH + Acetate  (cytosol)
   Genes: Aliivibrio_salmonicida_A_A25_bc69__testmultiplegenomes.RAST.CDS.1685 or Aliivibrio_salmonicida_A_A25_bc69__testmultiplegenomes.RAST.CDS.898 or Aliivibrio_salmonicida_A_A25_bc69__testmultiplegenomes.RAST.CDS.130

9. Acetate CoA ligase AMP forming, EC 6.2.1.1
   ATP + CoA + Acetate -> H+ + Diphosphate + AMP + Acetyl-CoA  (cytosol)
   Genes: Aliivibrio_salmonicida_A_A25_bc69__testmultiplegenomes.RAST.CDS.2658

10. Acetaldehyde NADP plus oxidoreductase, EC 1.2.1.3, 1.2.1.4, 1.2.1.5
   H2O + NADP+ + Acetaldehyde -> 2 H+ + NADPH + Acetate  (cytosol)
   Genes: Aliivibrio_salmonicida_A_A25_bc69__testmultiplegenomes.RAST.CDS.798 or Aliivibrio_salmonicida_A_A25_bc69__testmultiplegenomes.RAST.CDS.692

11. alpha D Glucose 1 phosphate 1 6 phosphomutase, EC 5.4.2.2, 5.4.2.5
   D-Glucose 1-phosphate <-> D-Glucose 6-phosphate  (cytosol)
   Genes: Aliivibrio_salmonicida_A_A25_bc69__testmultiplegenomes.RAST.CDS.827

12. D glyceraldehyde 3 phosphate aldose ketose isomerase, EC 5.3.1.1
   Glyceraldehyde 3-phosphate <-> Dihydroxyacetone phosphate  (cytosol)
   Genes: Aliivibrio_salmonicida_A_A25_bc69__testmultiplegenomes.RAST.CDS.175

13. D glyceraldehyde 3 phosphate NAD plus oxidoreductase phosphorylating, EC 1.2.1.12, 1.2.1.59
   Phosphate + NAD+ + Glyceraldehyde 3-phosphate <-> H+ + NADH + 3-Phospho-D-glyceroyl phosphate  (cytosol)
   Genes: Aliivibrio_salmonicida_A_A25_bc69__testmultiplegenomes.RAST.CDS.1907 or Aliivibrio_salmonicida_A_A25_bc69__testmultiplegenomes.RAST.CDS.2645

14. ATP 3 phospho D glycerate 1 phosphotransferase, EC 2.7.2.3
   ATP + 3-Phospho-D-glycerate <-> ADP + 3-Phospho-D-glyceroyl phosphate  (cytosol)
   Genes: Aliivibrio_salmonicida_A_A25_bc69__testmultiplegenomes.RAST.CDS.438

15. 2 Phospho D glycerate 2 3 phosphomutase, EC 5.4.2.1, 5.4.2.11, 5.4.2.12
   D-Glycerate 2-phosphate <-> 3-Phospho-D-glycerate  (cytosol)
   Genes: Aliivibrio_salmonicida_A_A25_bc69__testmultiplegenomes.RAST.CDS.170

16. D glucose 1 epimerase, EC 5.1.3.3
   D-Glucose <-> glc_bD  (cytosol)
   Genes: Aliivibrio_salmonicida_A_A25_bc69__testmultiplegenomes.RAST.CDS.4237

17. Arbutin 6 phosphate glucohydrolase, EC 3.2.1.86
   H2O + Arbutin 6-phosphate -> Beta D glucose 6 phosphate + Hydroquinone  (cytosol)
   Genes: Aliivibrio_salmonicida_A_A25_bc69__testmultiplegenomes.RAST.CDS.3844 or Aliivibrio_salmonicida_A_A25_bc69__testmultiplegenomes.RAST.CDS.3845 or Aliivibrio_salmonicida_A_A25_bc69__testmultiplegenomes.RAST.CDS.595

18. beta D Glucose 6 phosphate ketol isomerase, EC 5.3.1.9
   Beta D glucose 6 phosphate <-> D-Fructose 6-phosphate  (cytosol)
   Genes: Aliivibrio_salmonicida_A_A25_bc69__testmultiplegenomes.RAST.CDS.271

19. Salicin 6 phosphate glucohydrolase, EC 3.2.1.86
   H2O + salc6p -> Beta D glucose 6 phosphate + 2 Hydroxymethyl phenol  (cytosol)
   Genes: Aliivibrio_salmonicida_A_A25_bc69__testmultiplegenomes.RAST.CDS.595 or Aliivibrio_salmonicida_A_A25_bc69__testmultiplegenomes.RAST.CDS.3844 or Aliivibrio_salmonicida_A_A25_bc69__testmultiplegenomes.RAST.CDS.3845

Genes: Aliivibrio_salmonicida_A_A25_bc69__testmultiplegenomes.RAST.CDS.2828, Aliivibrio_salmonicida_A_A25_bc69__testmultiplegenomes.RAST.CDS.2546, Aliivibrio_salmonicida_A_A25_bc69__testmultiplegenomes.RAST.CDS.2545, Aliivibrio_salmonicida_A_A25_bc69__testmultiplegenomes.RAST.CDS.2829, Aliivibrio_salmonicida_A_A25_bc69__testmultiplegenomes.RAST.CDS.2466, Aliivibrio_salmonicida_A_A25_bc69__testmultiplegenomes.RAST.CDS.3107, Aliivibrio_salmonicida_A_A25_bc69__testmultiplegenomes.RAST.CDS.2541, Aliivibrio_salmonicida_A_A25_bc69__testmultiplegenomes.RAST.CDS.3106, Aliivibrio_salmonicida_A_A25_bc69__testmultiplegenomes.RAST.CDS.2658, Aliivibrio_salmonicida_A_A25_bc69__testmultiplegenomes.RAST.CDS.2752, Aliivibrio_salmonicida_A_A25_bc69__testmultiplegenomes.RAST.CDS.2360, Aliivibrio_salmonicida_A_A25_bc69__testmultiplegenomes.RAST.CDS.1685, Aliivibrio_salmonicida_A_A25_bc69__testmultiplegenomes.RAST.CDS.898, Aliivibrio_salmonicida_A_A25_bc69__testmultiplegenomes.RAST.CDS.130, Aliivibrio_salmonicida_A_A25_bc69__testmultiplegenomes.RAST.CDS.798, Aliivibrio_salmonicida_A_A25_bc69__testmultiplegenomes.RAST.CDS.692, Aliivibrio_salmonicida_A_A25_bc69__testmultiplegenomes.RAST.CDS.1901, Aliivibrio_salmonicida_A_A25_bc69__testmultiplegenomes.RAST.CDS.1682, Aliivibrio_salmonicida_A_A25_bc69__testmultiplegenomes.RAST.CDS.1683, Aliivibrio_salmonicida_A_A25_bc69__testmultiplegenomes.RAST.CDS.1580, Aliivibrio_salmonicida_A_A25_bc69__testmultiplegenomes.RAST.CDS.827, Aliivibrio_salmonicida_A_A25_bc69__testmultiplegenomes.RAST.CDS.175, Aliivibrio_salmonicida_A_A25_bc69__testmultiplegenomes.RAST.CDS.1907, Aliivibrio_salmonicida_A_A25_bc69__testmultiplegenomes.RAST.CDS.2645, Aliivibrio_salmonicida_A_A25_bc69__testmultiplegenomes.RAST.CDS.438, Aliivibrio_salmonicida_A_A25_bc69__testmultiplegenomes.RAST.CDS.170, Aliivibrio_salmonicida_A_A25_bc69__testmultiplegenomes.RAST.CDS.4237, Aliivibrio_salmonicida_A_A25_bc69__testmultiplegenomes.RAST.CDS.2465, Aliivibrio_salmonicida_A_A25_bc69__testmultiplegenomes.RAST.CDS.271, Aliivibrio_salmonicida_A_A25_bc69__testmultiplegenomes.RAST.CDS.3844, Aliivibrio_salmonicida_A_A25_bc69__testmultiplegenomes.RAST.CDS.3845, Aliivibrio_salmonicida_A_A25_bc69__testmultiplegenomes.RAST.CDS.595